Cobalamin synthesis in Corynebacterium glutamicum ATCC 13032
Subsystem of Corynebacterium glutamicum ATCC 13032 SEED model (ModelSEED/ProjectNotebooks), a genome-scale metabolic model of Corynebacterium glutamicum ATCC 13032. It holds 3 reactions and 3 genes.

reaction | equation | compartment | EC | gene rule | PMID
rxn03537: Adenosyl cobinamide phosphate guanyltransferase | GTP + H+ + Adenosyl cobinamide phosphate <-> PPi + Adenosylcobinamide-GDP | cytosol | 2.7.7.62 | peg.2051 | -
rxn03538: Adenosylcobalamin 5'-phosphate synthase | alpha-Ribazole + Adenosylcobinamide-GDP <-> GMP + Calomide | cytosol | 2.7.8.26 | peg.2053 | -
rxn02897: Nicotinate-nucleotide:dimethylbenzimidazole | Nicotinate ribonucleotide + Dimethylbenzimidazole <-> H+ + Niacin + alpha-Ribazole 5'-phosphate | cytosol | 2.4.2.21 | peg.2052 | -